AGORA2 Staphylococcus aureus subsp aureus IS 111: Tyrosine metabolism
Organism: Staphylococcus aureus subsp aureus IS 111
3 reactions and 5 genes.

1. prephenate dehydrogenase, EC 1.3.1.12
   NAD+ + Prephenate -> 3-(4-hydroxyphenyl)pyruvate + CO2 + NADH  (cytosol)
   Genes: 904782.3.805_15.peg
   MetaNetX MNXR4402

2. Tyrosine Transaminase, EC 2.6.1.1, 2.6.1.5, 2.6.1.57, 2.6.1.9
   2-Oxoglutarate + L-tyrosine <-> 3-(4-hydroxyphenyl)pyruvate + L-glutamate  (cytosol)
   Genes: 904782.3.1493_21.peg or 904782.3.2035_21.peg or 904782.3.2149_17.peg
   KEGG R00734; MetaNetX MNXR105000

3. PrephenateNADP+ oxidoreductase(decarboxylating), EC 1.3.1.13
   NADP+ + Prephenate -> 3-(4-hydroxyphenyl)pyruvate + CO2 + NADPH  (cytosol)
   Genes: IS111_RS08230
   MetaNetX MNXR4403